One subsystem of KBase model GCF_001278055.1, a genome-scale metabolic model of Desulfuromonas soudanensis: 13 reactions and 21 genes.
The model file names no subsystems; reactions are grouped by the subsystem or pathway that their identifiers have in BiGG, VMH, KEGG or MetaCyc, so a group may be only a fragment of its pathway.

1. L-Aspartic acid:oxygen oxidoreductase (deaminating), EC 1.4.3.16, 1.4.3.2
   H2O + O2 + L-Aspartate => NH3 + H2O2 + Oxaloacetate  (cytosol)
   Genes: DSOUD_RS08735
   KEGG R00357

2. L-Aspartate:2-oxoglutarate aminotransferase, EC 2.6.1.1
   2-Oxoglutarate + L-Aspartate <=> L-Glutamate + Oxaloacetate  (cytosol)
   Genes: DSOUD_RS13125 and DSOUD_RS06780 and DSOUD_RS01690 and DSOUD_RS08975
   KEGG R00355

3. L-glutamine:D-fructose-6-phosphate isomerase (deaminating), EC 2.6.1.16
   L-Glutamine + D-fructose-6-phosphate <=> L-Glutamate + D-Glucosamine phosphate  (cytosol)
   Genes: DSOUD_RS00240
   KEGG R00768

4. L-Glutamate:NAD+ oxidoreductase (deaminating), EC 1.4.1.2, 1.4.1.3, 1.4.1.4
   H2O + NAD + L-Glutamate <=> NADH + NH3 + 2-Oxoglutarate + H+  (cytosol)
   Genes: DSOUD_RS07780
   KEGG R00243

5. L-Glutamate:NADP+ oxidoreductase (deaminating), EC 1.4.1.3, 1.4.1.4
   H2O + NADP + L-Glutamate <=> NADPH + NH3 + 2-Oxoglutarate + H+  (cytosol)
   Genes: DSOUD_RS04755
   KEGG R00248

6. L-Glutamate:NADP+ oxidoreductase (transaminating), EC 1.4.1.13
   NADP + 2 L-Glutamate <=> NADPH + 2-Oxoglutarate + L-Glutamine + H+  (cytosol)
   Genes: DSOUD_RS15130 and DSOUD_RS15135 and DSOUD_RS15125 and DSOUD_RS04345 and DSOUD_RS15900 and DSOUD_RS15365
   KEGG R00114

7. L-Glutamine amidohydrolase, EC 3.5.1.2, 3.5.1.38, 6.3.5.4
   H2O + L-Glutamine => NH3 + L-Glutamate  (cytosol)
   Genes: DSOUD_RS14150 and DSOUD_RS14395
   KEGG R00256

8. L-Glutamate:ammonia ligase (ADP-forming), EC 6.3.1.2
   ATP + NH3 + L-Glutamate => ADP + Phosphate + L-Glutamine + H+  (cytosol)
   Genes: DSOUD_RS10095
   KEGG R00253

9. L-glutamate 1-carboxy-lyase (4-aminobutanoate-forming), EC 4.1.1.15
   L-Glutamate + H+ => CO2 + GABA  (cytosol)
   Genes: DSOUD_RS07800
   KEGG R00261

10. L-Alanine:NAD+ oxidoreductase (deaminating), EC 1.4.1.1
   H2O + NAD + L-Alanine <=> NADH + NH3 + Pyruvate + H+  (cytosol)
   Genes: DSOUD_RS03640
   KEGG R00396

11. L-Citrulline:L-aspartate ligase (AMP-forming), EC 6.3.4.5
   ATP + L-Aspartate + Citrulline <=> PPi + AMP + 2 H+ + L-Argininosuccinate  (cytosol)
   Genes: DSOUD_RS04520
   KEGG R01954

12. 2-(Nomega-L-arginino)succinate arginine-lyase (fumarate-forming), EC 4.3.2.1
   L-Argininosuccinate <=> L-Arginine + Fumarate  (cytosol)
   Genes: DSOUD_RS04505
   KEGG R01086

13. L-Aspartate:ammonia ligase (AMP-forming), EC 6.3.1.1, 6.3.5.4
   ATP + NH3 + L-Aspartate => PPi + AMP + 2 H+ + L-Asparagine  (cytosol)
   KEGG R00483

Genes: DSOUD_RS08735, DSOUD_RS04505, DSOUD_RS00240, DSOUD_RS07780, DSOUD_RS10095, DSOUD_RS14150, DSOUD_RS14395, DSOUD_RS04755, DSOUD_RS03640, DSOUD_RS13125, DSOUD_RS06780, DSOUD_RS01690, DSOUD_RS08975, DSOUD_RS07800, DSOUD_RS04520, DSOUD_RS15130, DSOUD_RS15135, DSOUD_RS15125, DSOUD_RS04345, DSOUD_RS15900, DSOUD_RS15365

Subsystem: Alanine, aspartate and glutamate metabolism